Phosphate and sulfur in Streptomyces tsukubensis NRRL18488
Subsystem of EMBL GEMs Streptomyces tsukubensis NRRL18488, a genome-scale metabolic model of Streptomyces tsukubensis NRRL18488. It holds 4 reactions and 2 genes.
The model file names no subsystems; reactions are grouped by the subsystem or pathway that their identifiers have in BiGG, VMH, KEGG or MetaCyc, so a group may be only a fragment of its pathway.

1. FmnRD dependent monooxygenase  methanesulfonate (FDMO_1)
   Methanesulfonate + O2 + Flavin mononucleotide reduced => Formaldehyde + FMN + H+ + H2O + Sulfite  (cytosol)
   Genes: B7R87_RS15675

2. Sulfite reductase  NADPH2 (SULR_1), EC 1.8.1.2
   4 H+ + 3 NADPH + Sulfite => 3 H2O + Hydrogen sulfide + 3 NADP+  (cytosol)
   Genes: B7R87_RS31920

3. FMN dependent monooxygenase  hexanesulfonate (FDMO3_1)
   O2 + Flavin mononucleotide reduced + Hexanesulfonate => FMN + H+ + H2O + Sulfite + Hexanal  (cytosol)
   Genes: B7R87_RS15675

4. FMN dependent monooxygenase  taurine (FDMO4_1)
   O2 + Taurine + Flavin mononucleotide reduced => FMN + H+ + H2O + Sulfite + Aminoacetaldehyde  (cytosol)
   Genes: B7R87_RS15675